Cardiolipin Biosynthesis CL(18:2(9Z,12Z)/18:0/18:0/18:1(9Z)) (SMP0657148)

Organism: Rattus norvegicus
Category: Metabolite Pathway / Metabolic
Propagated by homology from SMP0217247

Summary
Cardiolipin (CL) is an important component of the inner mitochondrial membrane where it constitutes about 20% of the total lipid composition. It is essential for the optimal function of numerous enzymes that are involved in mitochondrial energy metabolism (Wikipedia). Cardiolipin biosynthesis occurs mainly in the mitochondria, but there also exists an alternative synthesis route for CDP-diacylglycerol that takes place in the endoplasmic reticulum. This second route may supplement this pathway. All membrane-localized enzymes are coloured dark green in the image. First, dihydroxyacetone phosphate (or glycerone phosphate) from glycolysis is used by the cytosolic enzyme glycerol-3-phosphate dehydrogenase [NAD(+)] to synthesize sn-glycerol 3-phosphate. Second, the mitochondrial outer membrane enzyme glycerol-3-phosphate acyltransferase esterifies an acyl-group to the sn-1 position of sn-glycerol 3-phosphate to form 1-acyl-sn-glycerol 3-phosphate (lysophosphatidic acid or LPA). Third, the enzyme 1-acyl-sn-glycerol-3-phosphate acyltransferase converts LPA into phosphatidic acid (PA or 1,2-diacyl-sn-glycerol 3-phosphate) by esterifying an acyl-group to the sn-2 position of the glycerol backbone. PA is then transferred to the inner mitochondrial membrane to continue cardiolipin synthesis. Fourth, magnesium-dependent phosphatidate cytidylyltransferase catalyzes the conversion of PA into CDP-diacylglycerol. Fifth, CDP-diacylglycerol--glycerol-3-phosphate 3-phosphatidyltransferase synthesizes phosphatidylglycerophosphate (PGP). Sixth, phosphatidylglycerophosphatase and protein-tyrosine phosphatase dephosphorylates PGP to form phosphatidylglycerol (PG). Last, cardiolipin synthase catalyzes the synthesis of cardiolipin by transferring a phosphatidyl group from a second CDP-diacylglycerol to PG. It requires a divalent metal cation cofactor.

References
PMID 15057822, PMID 22673903, PMID 15489334, PMID 15632090